Alanine, aspartate and glutamate metabolism in Scardovia inopinata JCM 12537
Subsystem of KBase model GCF_001042695.1, a genome-scale metabolic model of Scardovia inopinata JCM 12537. It holds 10 reactions and 10 genes.
The model file names no subsystems; reactions are grouped by the subsystem or pathway that their identifiers have in BiGG, VMH, KEGG or MetaCyc, so a group may be only a fragment of its pathway.

- ATP + L-Aspartate + Citrulline ⇌ PPi + AMP + 2 H+ + L-Argininosuccinate in the cytosol. L-Citrulline:L-aspartate ligase (AMP-forming) (EC 6.3.4.5), encoded by SCIP_RS04965. KEGG R01954.
- L-Argininosuccinate ⇌ L-Arginine + Fumarate in the cytosol. 2-(Nomega-L-arginino)succinate arginine-lyase (fumarate-forming) (EC 4.3.2.1), encoded by SCIP_RS04960. KEGG R01086.
- NADPH + Succinate + 2 H+ → H2O + NADP + 4-Oxobutanoate in the cytosol. Succinate-semialdehyde:NADP+ oxidoreductase (EC 1.2.1.16, 1.2.1.79), no gene assigned. KEGG R00714.
- L-Glutamine + D-fructose-6-phosphate ⇌ L-Glutamate + D-Glucosamine phosphate in the cytosol. L-glutamine:D-fructose-6-phosphate isomerase (deaminating) (EC 2.6.1.16), encoded by SCIP_RS02400. KEGG R00768.
- ATP + NH3 + L-Glutamate → ADP + Phosphate + L-Glutamine + H+ in the cytosol. L-Glutamate:ammonia ligase (ADP-forming) (EC 6.3.1.2), encoded by SCIP_RS02490 and SCIP_RS05030. KEGG R00253.
- H2O + L-Glutamine → NH3 + L-Glutamate in the cytosol. L-Glutamine amidohydrolase (EC 3.5.1.2, 3.5.1.38, 6.3.5.4), encoded by SCIP_RS03790. KEGG R00256.
- H2O + NADP + L-Glutamate ⇌ NADPH + NH3 + 2-Oxoglutarate + H+ in the cytosol. L-Glutamate:NADP+ oxidoreductase (deaminating) (EC 1.4.1.3, 1.4.1.4), encoded by SCIP_RS01945. KEGG R00248.
- 2-Oxoglutarate + L-Aspartate ⇌ L-Glutamate + Oxaloacetate in the cytosol. L-Aspartate:2-oxoglutarate aminotransferase (EC 2.6.1.1), encoded by SCIP_RS06505 and SCIP_RS05755 and SCIP_RS04290. KEGG R00355.
- Pyruvate + L-Glutamate → 2-Oxoglutarate + L-Alanine in the cytosol. L-Alanine:2-oxoglutarate aminotransferase (EC 2.6.1.2), no gene assigned. KEGG R00258.
- H2O + ATP + L-Aspartate + L-Glutamine → PPi + AMP + L-Glutamate + 2 H+ + L-Asparagine in the cytosol. L-aspartate:L-glutamine amido-ligase (AMP-forming) (EC 6.3.5.4), no gene assigned. KEGG R00578.

Genes: SCIP_RS04960, SCIP_RS02400, SCIP_RS02490, SCIP_RS05030, SCIP_RS03790, SCIP_RS01945, SCIP_RS06505, SCIP_RS05755, SCIP_RS04290, SCIP_RS04965